Fatty acid metabolism - Podospora pseudoanserina
KEGG pathway ppsa01212
Organism: Podospora pseudoanserina (Eukaryotes > Fungi > Ascomycetes > Sordariomycetes)
Projected from a reference pathway through KEGG orthologs, so not all of it need apply to this organism.
Class: Pathway map

## Fatty acid biosynthesis, elongation (module M00083, complete in this genome)
1) Acetyl-[acyl-carrier protein] + Malonyl-[acyl-carrier protein] => Acetoacetyl-[acp]. Acetyl-[acyl-carrier protein] + Malonyl-[acyl-carrier protein] <=> Acetoacetyl-[acp] + CO2 + Acyl-carrier protein (R04355, EC 2.3.1.179, 2.3.1.86). Catalysed by fatty acid synthase subunit alpha, fungi type: FAS1_2 (QC764_123310), QC764_207310; 3-oxoacyl-[acyl-carrier-protein] synthase II: CEM1 (QC764_709480).
2) Acetoacetyl-[acp] => (3R)-3-Hydroxybutanoyl-[acyl-carrier protein]. (3R)-3-Hydroxybutanoyl-[acyl-carrier protein] + NADP+ <=> Acetoacetyl-[acp] + NADPH + H+ (R04533, EC 1.1.1.100, 2.3.1.86). Catalysed by 3-oxoacyl-[acyl-carrier protein] reductase: QC764_0006650, QC764_301620, ARP2_2 (QC764_511880); fatty acid synthase subunit alpha, fungi type: FAS1_2, QC764_207310.
3) (3R)-3-Hydroxybutanoyl-[acyl-carrier protein] => But-2-enoyl-[acyl-carrier protein]. (3R)-3-Hydroxybutanoyl-[acyl-carrier protein] <=> But-2-enoyl-[acyl-carrier protein] + H2O (R04428, EC 2.3.1.86). Catalysed by fatty acid synthase subunit beta, fungi type: FAS1_1 (QC764_123300), QC764_207300.
4) But-2-enoyl-[acyl-carrier protein] => Butyryl-[acp]. Butyryl-[acp] + NADP+ <=> But-2-enoyl-[acyl-carrier protein] + NADPH + H+ (R04430, EC 2.3.1.86, 1.3.1.-). Catalysed by fatty acid synthase subunit beta, fungi type: FAS1_1, QC764_207300; mitochondrial enoyl-[acyl-carrier protein] reductase / trans-2-enoyl-CoA reductase: ETR1 (QC764_120040).
5) Butyryl-[acp] + Malonyl-[acyl-carrier protein] => 3-Oxohexanoyl-[acp]. Butyryl-[acp] + Malonyl-[acyl-carrier protein] <=> 3-Oxohexanoyl-[acp] + CO2 + Acyl-carrier protein (R04952, EC 2.3.1.179, 2.3.1.86). Catalysed by fatty acid synthase subunit alpha, fungi type: FAS1_2, QC764_207310; 3-oxoacyl-[acyl-carrier-protein] synthase II: CEM1.
6) 3-Oxohexanoyl-[acp] => (3R)-3-Hydroxyhexanoyl-[acyl-carrier protein]. (3R)-3-Hydroxyhexanoyl-[acyl-carrier protein] + NADP+ <=> 3-Oxohexanoyl-[acp] + NADPH + H+ (R04953, EC 1.1.1.100, 2.3.1.86). Catalysed by 3-oxoacyl-[acyl-carrier protein] reductase: QC764_0006650, QC764_301620, ARP2_2; fatty acid synthase subunit alpha, fungi type: FAS1_2, QC764_207310.
7) (3R)-3-Hydroxyhexanoyl-[acyl-carrier protein] => trans-Hex-2-enoyl-[acp]. (3R)-3-Hydroxyhexanoyl-[acyl-carrier protein] <=> trans-Hex-2-enoyl-[acp] + H2O (R04954, EC 2.3.1.86). Catalysed by fatty acid synthase subunit beta, fungi type: FAS1_1, QC764_207300.
8) trans-Hex-2-enoyl-[acp] => Hexanoyl-[acp]. Hexanoyl-[acp] + NADP+ <=> trans-Hex-2-enoyl-[acp] + NADPH + H+ (R04956, EC 2.3.1.86, 1.3.1.-). Catalysed by fatty acid synthase subunit beta, fungi type: FAS1_1, QC764_207300; mitochondrial enoyl-[acyl-carrier protein] reductase / trans-2-enoyl-CoA reductase: ETR1.
9) Hexanoyl-[acp] + Malonyl-[acyl-carrier protein] => 3-Oxooctanoyl-[acp]. Hexanoyl-[acp] + Malonyl-[acyl-carrier protein] <=> 3-Oxooctanoyl-[acp] + CO2 + Acyl-carrier protein (R04957, EC 2.3.1.179, 2.3.1.86). Catalysed by fatty acid synthase subunit alpha, fungi type: FAS1_2, QC764_207310; 3-oxoacyl-[acyl-carrier-protein] synthase II: CEM1.
10) 3-Oxooctanoyl-[acp] => (3R)-3-Hydroxyoctanoyl-[acyl-carrier protein]. (3R)-3-Hydroxyoctanoyl-[acyl-carrier protein] + NADP+ <=> 3-Oxooctanoyl-[acp] + NADPH + H+ (R04536, EC 1.1.1.100, 2.3.1.86). Catalysed by 3-oxoacyl-[acyl-carrier protein] reductase: QC764_0006650, QC764_301620, ARP2_2; fatty acid synthase subunit alpha, fungi type: FAS1_2, QC764_207310.
11) (3R)-3-Hydroxyoctanoyl-[acyl-carrier protein] => trans-Oct-2-enoyl-[acp]. (3R)-3-Hydroxyoctanoyl-[acyl-carrier protein] <=> trans-Oct-2-enoyl-[acp] + H2O (R04537, EC 2.3.1.86). Catalysed by fatty acid synthase subunit beta, fungi type: FAS1_1, QC764_207300.
12) trans-Oct-2-enoyl-[acp] => Octanoyl-[acp]. Octanoyl-[acp] + NADP+ <=> trans-Oct-2-enoyl-[acp] + NADPH + H+ (R04959, EC 2.3.1.86, 1.3.1.-). Catalysed by fatty acid synthase subunit beta, fungi type: FAS1_1, QC764_207300; mitochondrial enoyl-[acyl-carrier protein] reductase / trans-2-enoyl-CoA reductase: ETR1.
13) Octanoyl-[acp] + Malonyl-[acyl-carrier protein] => 3-Oxodecanoyl-[acp]. Octanoyl-[acp] + Malonyl-[acyl-carrier protein] <=> 3-Oxodecanoyl-[acp] + CO2 + Acyl-carrier protein (R04960, EC 2.3.1.179, 2.3.1.86). Catalysed by fatty acid synthase subunit alpha, fungi type: FAS1_2, QC764_207310; 3-oxoacyl-[acyl-carrier-protein] synthase II: CEM1.
14) 3-Oxodecanoyl-[acp] => (3R)-3-Hydroxydecanoyl-[acyl-carrier protein]. (3R)-3-Hydroxydecanoyl-[acyl-carrier protein] + NADP+ <=> 3-Oxodecanoyl-[acp] + NADPH (R04534, EC 1.1.1.100, 2.3.1.86). Catalysed by 3-oxoacyl-[acyl-carrier protein] reductase: QC764_0006650, QC764_301620, ARP2_2; fatty acid synthase subunit alpha, fungi type: FAS1_2, QC764_207310.
15) (3R)-3-Hydroxydecanoyl-[acyl-carrier protein] => trans-Dec-2-enoyl-[acp]. (3R)-3-Hydroxydecanoyl-[acyl-carrier protein] <=> trans-Dec-2-enoyl-[acp] + H2O (R04535, EC 2.3.1.86). Catalysed by fatty acid synthase subunit beta, fungi type: FAS1_1, QC764_207300.
16) trans-Dec-2-enoyl-[acp] => Decanoyl-[acp]. Decanoyl-[acp] + NADP+ <=> trans-Dec-2-enoyl-[acp] + NADPH + H+ (R04962, EC 2.3.1.86, 1.3.1.-). Catalysed by fatty acid synthase subunit beta, fungi type: FAS1_1, QC764_207300; mitochondrial enoyl-[acyl-carrier protein] reductase / trans-2-enoyl-CoA reductase: ETR1.
17) Decanoyl-[acp] + Malonyl-[acyl-carrier protein] => 3-Oxododecanoyl-[acp]. Decanoyl-[acp] + Malonyl-[acyl-carrier protein] <=> 3-Oxododecanoyl-[acp] + CO2 + Acyl-carrier protein (R04963, EC 2.3.1.179, 2.3.1.86). Catalysed by fatty acid synthase subunit alpha, fungi type: FAS1_2, QC764_207310; 3-oxoacyl-[acyl-carrier-protein] synthase II: CEM1.
18) 3-Oxododecanoyl-[acp] => (3R)-3-Hydroxydodecanoyl-[acyl-carrier protein]. (3R)-3-Hydroxydodecanoyl-[acyl-carrier protein] + NADP+ <=> 3-Oxododecanoyl-[acp] + NADPH + H+ (R04964, EC 1.1.1.100, 2.3.1.86). Catalysed by 3-oxoacyl-[acyl-carrier protein] reductase: QC764_0006650, QC764_301620, ARP2_2; fatty acid synthase subunit alpha, fungi type: FAS1_2, QC764_207310.
19) (3R)-3-Hydroxydodecanoyl-[acyl-carrier protein] => trans-Dodec-2-enoyl-[acp]. (3R)-3-Hydroxydodecanoyl-[acyl-carrier protein] <=> trans-Dodec-2-enoyl-[acp] + H2O (R04965, EC 2.3.1.86). Catalysed by fatty acid synthase subunit beta, fungi type: FAS1_1, QC764_207300.
20) trans-Dodec-2-enoyl-[acp] => Dodecanoyl-[acyl-carrier protein]. Dodecanoyl-[acyl-carrier protein] + NADP+ <=> trans-Dodec-2-enoyl-[acp] + NADPH + H+ (R04725, EC 2.3.1.86, 1.3.1.-). Catalysed by fatty acid synthase subunit beta, fungi type: FAS1_1, QC764_207300; mitochondrial enoyl-[acyl-carrier protein] reductase / trans-2-enoyl-CoA reductase: ETR1.
21) Dodecanoyl-[acyl-carrier protein] + Malonyl-[acyl-carrier protein] => 3-Oxotetradecanoyl-[acp]. Dodecanoyl-[acyl-carrier protein] + Malonyl-[acyl-carrier protein] <=> 3-Oxotetradecanoyl-[acp] + CO2 + Acyl-carrier protein (R04726, EC 2.3.1.179, 2.3.1.86). Catalysed by fatty acid synthase subunit alpha, fungi type: FAS1_2, QC764_207310; 3-oxoacyl-[acyl-carrier-protein] synthase II: CEM1.
22) 3-Oxotetradecanoyl-[acp] => (3R)-3-Hydroxytetradecanoyl-[acyl-carrier protein]. (3R)-3-Hydroxytetradecanoyl-[acyl-carrier protein] + NADP+ <=> 3-Oxotetradecanoyl-[acp] + NADPH + H+ (R04566, EC 1.1.1.100, 2.3.1.86). Catalysed by 3-oxoacyl-[acyl-carrier protein] reductase: QC764_0006650, QC764_301620, ARP2_2; fatty acid synthase subunit alpha, fungi type: FAS1_2, QC764_207310.
23) (3R)-3-Hydroxytetradecanoyl-[acyl-carrier protein] => trans-Tetradec-2-enoyl-[acp]. (3R)-3-Hydroxytetradecanoyl-[acyl-carrier protein] <=> trans-Tetradec-2-enoyl-[acp] + H2O (R04568, EC 2.3.1.86). Catalysed by fatty acid synthase subunit beta, fungi type: FAS1_1, QC764_207300.
24) trans-Tetradec-2-enoyl-[acp] => Tetradecanoyl-[acp]. Tetradecanoyl-[acp] + NADP+ <=> trans-Tetradec-2-enoyl-[acp] + NADPH + H+ (R04967, EC 2.3.1.86, 1.3.1.-). Catalysed by fatty acid synthase subunit beta, fungi type: FAS1_1, QC764_207300; mitochondrial enoyl-[acyl-carrier protein] reductase / trans-2-enoyl-CoA reductase: ETR1.
25) Tetradecanoyl-[acp] + Malonyl-[acyl-carrier protein] => 3-Oxohexadecanoyl-[acp]. Tetradecanoyl-[acp] + Malonyl-[acyl-carrier protein] <=> 3-Oxohexadecanoyl-[acp] + CO2 + Acyl-carrier protein (R04968, EC 2.3.1.179, 2.3.1.86). Catalysed by fatty acid synthase subunit alpha, fungi type: FAS1_2, QC764_207310; 3-oxoacyl-[acyl-carrier-protein] synthase II: CEM1.
26) 3-Oxohexadecanoyl-[acp] => (3R)-3-Hydroxypalmitoyl-[acyl-carrier protein]. (3R)-3-Hydroxypalmitoyl-[acyl-carrier protein] + NADP+ <=> 3-Oxohexadecanoyl-[acp] + NADPH + H+ (R04543, EC 1.1.1.100, 2.3.1.86). Catalysed by 3-oxoacyl-[acyl-carrier protein] reductase: QC764_0006650, QC764_301620, ARP2_2; fatty acid synthase subunit alpha, fungi type: FAS1_2, QC764_207310.
27) (3R)-3-Hydroxypalmitoyl-[acyl-carrier protein] => trans-Hexadec-2-enoyl-[acp]. (3R)-3-Hydroxypalmitoyl-[acyl-carrier protein] <=> trans-Hexadec-2-enoyl-[acp] + H2O (R04544, EC 2.3.1.86). Catalysed by fatty acid synthase subunit beta, fungi type: FAS1_1, QC764_207300.
28) trans-Hexadec-2-enoyl-[acp] => Hexadecanoyl-[acp]. Hexadecanoyl-[acp] + NADP+ <=> trans-Hexadec-2-enoyl-[acp] + NADPH + H+ (R04970, EC 2.3.1.86, 1.3.1.-). Catalysed by fatty acid synthase subunit beta, fungi type: FAS1_1, QC764_207300; mitochondrial enoyl-[acyl-carrier protein] reductase / trans-2-enoyl-CoA reductase: ETR1.

## Fatty acid biosynthesis, initiation (module M00082, complete in this genome)
1) Acetyl-CoA => Malonyl-CoA. ATP + Acetyl-CoA + HCO3- <=> ADP + Orthophosphate + Malonyl-CoA (R00742, EC 6.4.1.2). Catalysed by acetyl-CoA carboxylase / biotin carboxylase 1: ACC1 (QC764_703800).
2) Malonyl-CoA => Malonyl-[acyl-carrier protein]. Malonyl-CoA + Acyl-carrier protein <=> CoA + Malonyl-[acyl-carrier protein] (R01626, EC 2.3.1.39, 2.3.1.86). Catalysed by [acyl-carrier-protein] S-malonyltransferase: MCT1 (QC764_402670); fatty acid synthase subunit beta, fungi type: FAS1_1, QC764_207300.
3) From the substrate of step 1: Acetyl-CoA => Acetyl-[acyl-carrier protein]. Acetyl-CoA + Acyl-carrier protein <=> CoA + Acetyl-[acyl-carrier protein] (R01624, EC 2.3.1.86). Catalysed by fatty acid synthase subunit beta, fungi type: FAS1_1, QC764_207300.
4) Acetyl-[acyl-carrier protein] + Malonyl-[acyl-carrier protein] => Acetoacetyl-[acp]. Reaction R04355 (FAS1_2, QC764_207310, CEM1), as in step 1 of module M00083.

## beta-Oxidation (module M00087, partly present)
1) Palmitoyl-CoA => trans-Hexadec-2-enoyl-CoA. Palmitoyl-CoA + FAD <=> trans-Hexadec-2-enoyl-CoA + FADH2 (R01279, EC 1.3.8.7). Catalysed by acyl-CoA dehydrogenase: QC764_116230, QC764_210530.
2) trans-Hexadec-2-enoyl-CoA <=> (S)-3-Hydroxyhexadecanoyl-CoA. (S)-3-Hydroxyhexadecanoyl-CoA <=> trans-Hexadec-2-enoyl-CoA + H2O (R04738, EC 4.2.1.17). Catalysed by enoyl-CoA hydratase: QC764_600075, QC764_710210.
3) (S)-3-Hydroxyhexadecanoyl-CoA <=> 3-Oxopalmitoyl-CoA. Reaction R04737. No gene is listed for this step.
4) 3-Oxopalmitoyl-CoA <=> Tetradecanoyl-CoA + Acetyl-CoA. Tetradecanoyl-CoA + Acetyl-CoA <=> CoA + 3-Oxopalmitoyl-CoA (R03991, EC 2.3.1.16). Catalysed by acetyl-CoA acyltransferase 1: QC764_0064920, POT1 (QC764_0066030), QC764_300540.
5) Tetradecanoyl-CoA => trans-Tetradec-2-enoyl-CoA. Tetradecanoyl-CoA + FAD <=> trans-Tetradec-2-enoyl-CoA + FADH2 (R03990, EC 1.3.8.7). Catalysed by acyl-CoA dehydrogenase: QC764_116230, QC764_210530.
6) trans-Tetradec-2-enoyl-CoA <=> (S)-3-Hydroxytetradecanoyl-CoA. (S)-3-Hydroxytetradecanoyl-CoA <=> trans-Tetradec-2-enoyl-CoA + H2O (R04740, EC 4.2.1.17). Catalysed by enoyl-CoA hydratase: QC764_600075, QC764_710210.
7) (S)-3-Hydroxytetradecanoyl-CoA <=> 3-Oxotetradecanoyl-CoA. Reaction R04739. No gene is listed for this step.
8) 3-Oxotetradecanoyl-CoA <=> Lauroyl-CoA + Acetyl-CoA. Lauroyl-CoA + Acetyl-CoA <=> CoA + 3-Oxotetradecanoyl-CoA (R03858, EC 2.3.1.16). Catalysed by acetyl-CoA acyltransferase 1: QC764_0064920, POT1, QC764_300540.
9) Lauroyl-CoA => 2-trans-Dodecenoyl-CoA. Lauroyl-CoA + FAD <=> 2-trans-Dodecenoyl-CoA + FADH2 (R03857, EC 1.3.8.7). Catalysed by acyl-CoA dehydrogenase: QC764_116230, QC764_210530.
10) 2-trans-Dodecenoyl-CoA <=> (S)-3-Hydroxydodecanoyl-CoA. (S)-3-Hydroxydodecanoyl-CoA <=> 2-trans-Dodecenoyl-CoA + H2O (R04170, EC 4.2.1.17). Catalysed by enoyl-CoA hydratase: QC764_600075, QC764_710210.
11) (S)-3-Hydroxydodecanoyl-CoA <=> 3-Oxododecanoyl-CoA. Reaction R04741. No gene is listed for this step.
12) 3-Oxododecanoyl-CoA <=> Decanoyl-CoA + Acetyl-CoA. Decanoyl-CoA + Acetyl-CoA <=> CoA + 3-Oxododecanoyl-CoA (R04742, EC 2.3.1.16). Catalysed by acetyl-CoA acyltransferase 1: QC764_0064920, POT1, QC764_300540.
13) Decanoyl-CoA => trans-Dec-2-enoyl-CoA. Decanoyl-CoA + FAD <=> trans-Dec-2-enoyl-CoA + FADH2 (R04754, EC 1.3.8.7). Catalysed by acyl-CoA dehydrogenase: QC764_116230, QC764_210530.
14) trans-Dec-2-enoyl-CoA <=> (S)-Hydroxydecanoyl-CoA. (S)-Hydroxydecanoyl-CoA <=> trans-Dec-2-enoyl-CoA + H2O (R04744, EC 4.2.1.17). Catalysed by enoyl-CoA hydratase: QC764_600075, QC764_710210.
15) (S)-Hydroxydecanoyl-CoA <=> 3-Oxodecanoyl-CoA. Reaction R04743. No gene is listed for this step.
16) 3-Oxodecanoyl-CoA <=> Octanoyl-CoA + Acetyl-CoA. Octanoyl-CoA + Acetyl-CoA <=> CoA + 3-Oxodecanoyl-CoA (R03778, EC 2.3.1.16). Catalysed by acetyl-CoA acyltransferase 1: QC764_0064920, POT1, QC764_300540.
17) Octanoyl-CoA => trans-Oct-2-enoyl-CoA. Octanoyl-CoA + FAD <=> trans-Oct-2-enoyl-CoA + FADH2 (R03777, EC 1.3.8.7). Catalysed by acyl-CoA dehydrogenase: QC764_116230, QC764_210530.
18) trans-Oct-2-enoyl-CoA <=> (S)-3-Hydroxyoctanoyl-CoA. (S)-3-Hydroxyoctanoyl-CoA <=> trans-Oct-2-enoyl-CoA + H2O (R04746, EC 4.2.1.17). Catalysed by enoyl-CoA hydratase: QC764_600075, QC764_710210.
19) (S)-3-Hydroxyoctanoyl-CoA <=> 3-Oxooctanoyl-CoA. Reaction R04745. No gene is listed for this step.
20) 3-Oxooctanoyl-CoA <=> Hexanoyl-CoA + Acetyl-CoA. Hexanoyl-CoA + Acetyl-CoA <=> CoA + 3-Oxooctanoyl-CoA (R04747, EC 2.3.1.16). Catalysed by acetyl-CoA acyltransferase 1: QC764_0064920, POT1, QC764_300540.
21) Hexanoyl-CoA => trans-Hex-2-enoyl-CoA. Hexanoyl-CoA + FAD <=> trans-Hex-2-enoyl-CoA + FADH2 (R04751, EC 1.3.8.5, 1.3.8.7). Catalysed by acyl-CoA dehydrogenase: QC764_116230, QC764_210530; short-chain 2-methylacyl-CoA dehydrogenase: QC764_608420.
22) trans-Hex-2-enoyl-CoA <=> (S)-Hydroxyhexanoyl-CoA. (S)-Hydroxyhexanoyl-CoA <=> trans-Hex-2-enoyl-CoA + H2O (R04749, EC 4.2.1.17). Catalysed by enoyl-CoA hydratase: QC764_600075, QC764_710210.
23) (S)-Hydroxyhexanoyl-CoA <=> 3-Oxohexanoyl-CoA. Reaction R04748. No gene is listed for this step.
24) 3-Oxohexanoyl-CoA <=> Butanoyl-CoA + Acetyl-CoA. Acetyl-CoA + Butanoyl-CoA <=> CoA + 3-Oxohexanoyl-CoA (R01177, EC 2.3.1.16, 2.3.1.9). Catalysed by acetyl-CoA C-acetyltransferase: ERG10 (QC764_108990), QC764_601590; acetyl-CoA acyltransferase 1: QC764_0064920, POT1, QC764_300540.
25) Butanoyl-CoA <=> Crotonoyl-CoA. Butanoyl-CoA + FAD <=> FADH2 + Crotonoyl-CoA (R01175, EC 1.3.8.7). Catalysed by acyl-CoA dehydrogenase: QC764_116230, QC764_210530; short-chain 2-methylacyl-CoA dehydrogenase: QC764_608420.
26) Crotonoyl-CoA <=> (S)-3-Hydroxybutanoyl-CoA. (S)-3-Hydroxybutanoyl-CoA <=> Crotonoyl-CoA + H2O (R03026, EC 4.2.1.17). Catalysed by enoyl-CoA hydratase: QC764_600075, QC764_710210.
27) (S)-3-Hydroxybutanoyl-CoA <=> Acetoacetyl-CoA. Reaction R01975. No gene is listed for this step.
28) Acetoacetyl-CoA <=> Acetyl-CoA. 2 Acetyl-CoA <=> CoA + Acetoacetyl-CoA (R00238, EC 2.3.1.16, 2.3.1.9). Catalysed by acetyl-CoA C-acetyltransferase: ERG10, QC764_601590; acetyl-CoA acyltransferase 1: QC764_0064920, POT1, QC764_300540.

## Further reactions
trans-Hex-2-enoyl-CoA => Hexanoyl-CoA. trans-Hex-2-enoyl-CoA + NADPH + H+ <=> Hexanoyl-CoA + NADP+ (R06985, EC 1.3.1.38). Catalysed by mitochondrial enoyl-[acyl-carrier protein] reductase / trans-2-enoyl-CoA reductase: ETR1.
trans-Oct-2-enoyl-CoA => Octanoyl-CoA. Octanoyl-CoA + NADP+ <=> trans-Oct-2-enoyl-CoA + NADPH + H+ (R03776, EC 1.3.1.38). Catalysed by mitochondrial enoyl-[acyl-carrier protein] reductase / trans-2-enoyl-CoA reductase: ETR1.
trans-Dec-2-enoyl-CoA => Decanoyl-CoA. Decanoyl-CoA + NADP+ <=> trans-Dec-2-enoyl-CoA + NADPH + H+ (R04753, EC 1.3.1.38). Catalysed by mitochondrial enoyl-[acyl-carrier protein] reductase / trans-2-enoyl-CoA reductase: ETR1.
2-trans-Dodecenoyl-CoA => Lauroyl-CoA. Lauroyl-CoA + NADP+ <=> 2-trans-Dodecenoyl-CoA + NADPH + H+ (R03856, EC 1.3.1.38). Catalysed by mitochondrial enoyl-[acyl-carrier protein] reductase / trans-2-enoyl-CoA reductase: ETR1.
trans-Tetradec-2-enoyl-CoA => Tetradecanoyl-CoA. Tetradecanoyl-CoA + NADP+ <=> trans-Tetradec-2-enoyl-CoA + NADPH + H+ (R03989, EC 1.3.1.38). Catalysed by mitochondrial enoyl-[acyl-carrier protein] reductase / trans-2-enoyl-CoA reductase: ETR1.
trans-Hexadec-2-enoyl-CoA => Palmitoyl-CoA. Palmitoyl-CoA + NADP+ <=> trans-Hexadec-2-enoyl-CoA + NADPH + H+ (R01278, EC 1.3.1.38). Catalysed by mitochondrial enoyl-[acyl-carrier protein] reductase / trans-2-enoyl-CoA reductase: ETR1.
(6Z,9Z,12Z,15Z,18Z,21Z)-3-Oxotetracosahexaenoyl-CoA => (4Z,7Z,10Z,13Z,16Z,19Z)-Docosahexaenoyl-CoA. (4Z,7Z,10Z,13Z,16Z,19Z)-Docosahexaenoyl-CoA + Acetyl-CoA <=> CoA + (6Z,9Z,12Z,15Z,18Z,21Z)-3-Oxotetracosahexaenoyl-CoA (R07937, EC 2.3.1.16, 2.3.1.176). Catalysed by acetyl-CoA acyltransferase 1: QC764_0064920, POT1, QC764_300540; sterol carrier protein 2: QC764_306260.
(6Z,9Z,12Z,15Z,18Z)-3-Oxotetracosapentaenoyl-CoA => (4Z,7Z,10Z,13Z,16Z)-Docosapentaenoyl-CoA. (4Z,7Z,10Z,13Z,16Z)-Docosapentaenoyl-CoA + Acetyl-CoA <=> CoA + (6Z,9Z,12Z,15Z,18Z)-3-Oxotetracosapentaenoyl-CoA (R07953, EC 2.3.1.16, 2.3.1.176). Catalysed by acetyl-CoA acyltransferase 1: QC764_0064920, POT1, QC764_300540; sterol carrier protein 2: QC764_306260.
Hexadecanoic acid => Palmitoyl-CoA. ATP + Hexadecanoic acid + CoA <=> AMP + Palmitoyl-CoA + Diphosphate (R01280, EC 6.2.1.3). Catalysed by long-chain-fatty-acid---CoA ligase: FAA4_1 (QC764_303390), FAA2 (QC764_306950), FAA4_2 (QC764_406540).
Hexadecanoyl-[acp] => 3-Oxostearoyl-[acp]. Hexadecanoyl-[acp] + Malonyl-[acyl-carrier protein] <=> 3-Oxostearoyl-[acp] + Acyl-carrier protein + CO2 (R07762, EC 2.3.1.179, 2.3.1.199). Catalysed by 3-oxoacyl-[acyl-carrier-protein] synthase II: CEM1; fatty acid elongase 3: ELO2 (QC764_211530).
3-Oxostearoyl-[acp] => (3R)-3-Hydroxyoctadecanoyl-[acyl-carrier protein]. 3-Oxostearoyl-[acp] + NADPH + H+ <=> (3R)-3-Hydroxyoctadecanoyl-[acyl-carrier protein] + NADP+ (R07763, EC 1.1.1.100). Catalysed by 3-oxoacyl-[acyl-carrier protein] reductase: QC764_0006650, QC764_301620, ARP2_2.
Hexadecanoyl-[acp] => Palmitoyl-CoA. Hexadecanoyl-[acp] + CoA <=> Palmitoyl-CoA + Acyl-carrier protein (R10700, EC 2.3.1.86). Catalysed by fatty acid synthase subunit beta, fungi type: FAS1_1, QC764_207300.
Palmitoyl-CoA => Hexadecanoic acid. Palmitoyl-CoA + H2O <=> CoA + Hexadecanoic acid (R01274, EC 3.1.2.22). Catalysed by palmitoyl-protein thioesterase: QC764_000050.
Palmitoyl-CoA => 3-Oxostearoyl-CoA. Malonyl-CoA + Palmitoyl-CoA <=> 3-Oxostearoyl-CoA + CoA + CO2 (R07758, EC 2.3.1.199). Catalysed by fatty acid elongase 3: ELO2.
3-Oxostearoyl-CoA => 3-Hydroxyoctadecanoyl-CoA. 3-Oxostearoyl-CoA + NADPH + H+ <=> 3-Hydroxyoctadecanoyl-CoA + NADP+ (R07759, EC 1.1.1.330). Catalysed by 17beta-estradiol 17-dehydrogenase / very-long-chain 3-oxoacyl-CoA reductase: QC764_606580.
3-Hydroxyoctadecanoyl-CoA => (2E)-Octadecenoyl-CoA. 3-Hydroxyoctadecanoyl-CoA <=> (2E)-Octadecenoyl-CoA + H2O (R07760, EC 4.2.1.134). Catalysed by very-long-chain (3R)-3-hydroxyacyl-CoA dehydratase: QC764_707470.
(2E)-Octadecenoyl-CoA => Stearoyl-CoA. (2E)-Octadecenoyl-CoA + NADPH + H+ <=> Stearoyl-CoA + NADP+ (R07761, EC 1.3.1.93). Catalysed by very-long-chain enoyl-CoA reductase: TSC13 (QC764_305850).
Links Stearoyl-CoA and Oleoyl-CoA. Stearoyl-CoA + 2 Ferrocytochrome b5 + Oxygen + 2 H+ <=> Oleoyl-CoA + 2 Ferricytochrome b5 + 2 H2O (R02222, EC 1.14.19.1). Catalysed by stearoyl-CoA desaturase (Delta-9 desaturase): OLE1_1 (QC764_304190), OLE1_2 (QC764_308420).
Links Oleoyl-CoA and Linoleoyl-CoA. Oleoyl-CoA + 2 Ferrocytochrome b5 + Oxygen + 2 H+ <=> Linoleoyl-CoA + 2 Ferricytochrome b5 + 2 H2O (R11043, EC 1.14.19.6). Catalysed by omega-6 fatty acid desaturase / acyl-lipid omega-6 desaturase (Delta-12 desaturase): FAH12 (QC764_504330).
Linoleoyl-CoA => (9Z,12Z,15Z)-Octadecatrienoyl-CoA. Linoleoyl-CoA + 2 Ferrocytochrome b5 + Oxygen + 2 H+ <=> (9Z,12Z,15Z)-Octadecatrienoyl-CoA + 2 Ferricytochrome b5 + 2 H2O (R12205, EC 1.14.19.-). Catalysed by bifunctional Delta-12/omega-3 fatty acid desaturase: QC764_701450.
Malonate => Malonyl-CoA. ATP + Malonate + CoA <=> AMP + Diphosphate + Malonyl-CoA (R12300, EC 6.2.1.76, 6.2.1.-). Catalysed by malonyl-CoA/methylmalonyl-CoA synthetase: QC764_102690.

## Modules complete in this genome
beta-Oxidation, acyl-CoA synthesis (M00086)
Fatty acid elongation in endoplasmic reticulum (M00415)
Fatty acid biosynthesis, initiation (M00082)
Fatty acid biosynthesis, elongation (M00083)
